One subsystem of AGORA2 Enterococcus faecalis B1851, a genome-scale metabolic model of Enterococcus faecalis B1851, version 2.01: 3 reactions and 1 gene.

reaction | equation | compartment | EC | gene rule | PMID
Myo-Inositol 1-Phosphatase | Water + 1D-myo-inositol 1-phosphate(2-) -> myo-inositol + hydrogenphosphate | cytosol | 3.1.3.25 | SO5_RS16290 | -
Myo-Inositol 3-Phosphatase | Water + 1D-myo-inositol 3-phosphate(2-) -> myo-inositol + hydrogenphosphate | cytosol | 3.1.3.25 | SO5_RS16290 | -
Myo-Inositol 4-Phosphatase | Water + 1D-myo-inositol 4-phosphate(2-) -> myo-inositol + hydrogenphosphate | cytosol | 3.1.3.25 | SO5_RS16290 | -

Subsystem: Inositol phosphate metabolism